One subsystem of lane122s000604_bin.1.o (franciscozorrilla/soil_auxo), a genome-scale metabolic model of an organism or community that the file does not name: 15 reactions and 9 genes.
The model file names no subsystems; reactions are grouped by the subsystem or pathway that their identifiers have in BiGG, VMH, KEGG or MetaCyc, so a group may be only a fragment of its pathway.

1. Acetaldehyde reversible transport
   Acetaldehyde [extracellular space] ⇌ Acetaldehyde [cytosol]
   Genes: none (spontaneous)

2. L arganine reversible transport via proton symport
   L-Arginine [extracellular space] + H+ [extracellular space] → L-Arginine [cytosol] + H+ [cytosol]
   Genes: k141_261712_flag_1_multi_2_0000_len_2640_2

3. CO2 transporter via diffusion
   CO2 [extracellular space] ⇌ CO2 [cytosol]
   Genes: none (spontaneous)

4. Deoxyribose transport via ABC system
   ATP [cytosol] + Deoxyribose [extracellular space] + H2O [cytosol] → ADP [cytosol] + Deoxyribose [cytosol] + H+ [cytosol] + Phosphate [cytosol]
   Genes: k141_214806_flag_1_multi_2_0000_len_2520_2 and k141_28214_flag_1_multi_2_0000_len_4234_1 and k141_28214_flag_1_multi_2_0000_len_4234_3

5. Ethanolamine transport via diffusion  extracellular
   Ethanolamine [extracellular space] ⇌ Ethanolamine [cytosol]

6. H2O transport via diffusion
   H2O [extracellular space] ⇌ H2O [cytosol]
   Genes: none (spontaneous)

7. Potassium reversible transport  via proton symport
   H+ [extracellular space] + Potassium [extracellular space] → H+ [cytosol] + Potassium [cytosol]
   Genes: k141_41803_flag_1_multi_2_0000_len_1658_1

8. Sodium proton antiporter  HNA is 11
   H+ [extracellular space] + Sodium [cytosol] → H+ [cytosol] + Sodium [extracellular space]
   Genes: k141_101328_flag_1_multi_2_0000_len_1678_2 or k141_226915_flag_1_multi_2_0000_len_2742_1

9. Ammonia reversible transport
   Ammonium [extracellular space] ⇌ Ammonium [cytosol]
   Genes: k141_46917_flag_1_multi_2_0000_len_2177_3

10. Phenylacetaldehyde transport  extracellular
   Phenylacetaldehyde [cytosol] ⇌ Phenylacetaldehyde [extracellular space]

11. Phosphate reversible transport via symport
   H+ [extracellular space] + Phosphate [extracellular space] → H+ [cytosol] + Phosphate [cytosol]
   Genes: k141_390628_flag_1_multi_3_0000_len_3146_1

12. Spermidine transport in via proton antiport
   H+ [extracellular space] + Spermidine [cytosol] → H+ [cytosol] + Spermidine [extracellular space]

13. Thiamine transport in via proton symport
   H+ [extracellular space] + Thiamin [extracellular space] → H+ [cytosol] + Thiamin [cytosol]

14. Uracil transport via facilated diffusion
   Uracil [extracellular space] ⇌ Uracil [cytosol]

15. Major Facilitator(MFS) TCDB:2.A.1.44.1
   L-Homoserine [extracellular space] ⇌ L-Homoserine [cytosol]

Genes: k141_261712_flag_1_multi_2_0000_len_2640_2, k141_214806_flag_1_multi_2_0000_len_2520_2, k141_28214_flag_1_multi_2_0000_len_4234_1, k141_28214_flag_1_multi_2_0000_len_4234_3, k141_41803_flag_1_multi_2_0000_len_1658_1, k141_101328_flag_1_multi_2_0000_len_1678_2, k141_226915_flag_1_multi_2_0000_len_2742_1, k141_46917_flag_1_multi_2_0000_len_2177_3, k141_390628_flag_1_multi_3_0000_len_3146_1

Subsystem: Transport, extracellular